formate assimilation into 5,10-methylenetetrahydrofolate in an organism or community that the file does not name
Subsystem of CC (cumbof/muODE), a genome-scale metabolic model of an organism or community that the file does not name. It holds 3 reactions and 2 genes.

1. Formate:tetrahydrofolate ligase (ADP-forming), EC 6.3.4.3
   ATP + Formate + Tetrahydrofolate => Phosphate + ADP + 10-Formyltetrahydrofolate  (cytosol)
   Genes: CP102277_1_1375

2. 5,10-Methenyltetrahydrofolate 5-hydrolase(decyclizing), EC 3.5.4.9
   H2O + 5-10-Methenyltetrahydrofolate <=> H+ + 10-Formyltetrahydrofolate  (cytosol)
   Genes: CP102277_1_2027

3. 5,10-methylenetetrahydrofolate:NADP+ oxidoreductase, EC 1.5.1.5
   NADP + 5-10-Methylenetetrahydrofolate <=> NADPH + 5-10-Methenyltetrahydrofolate  (cytosol)
   Genes: CP102277_1_2027